EMBL GEMs Gottschalkia purinilyticum DSM 1384: Glycine and Serine Metabolism
Organism: Gottschalkia purinilyticum DSM 1384
6 reactions and 9 genes.
The model file names no subsystems; reactions are grouped by the subsystem or pathway that their identifiers have in BiGG, VMH, KEGG or MetaCyc, so a group may be only a fragment of its pathway.

1. Alanine glyoxylate aminotransferase  irreversible, EC 2.6.1.44
   L-Alanine + Glyoxylate ⇌ Glycine + Pyruvate  (cytosol)
   Genes: WP_050353952.1

2. Glycine hydroxymethyltransferase, reversible, EC 2.1.2.1
   L-Serine + 5,6,7,8-Tetrahydrofolate ⇌ Glycine + H2O + 5,10-Methylenetetrahydrofolate  (cytosol)
   Genes: WP_050354814.1

3. Glycine C-acetyltransferase, EC 2.3.1.37
   Acetyl-CoA + Glycine ⇌ L-2-Amino-3-oxobutanoate + CoA  (cytosol)
   Genes: WP_050354001.1 or WP_050355992.1

4. Glycerate kinase, EC 2.7.1.31
   ATP + (R)-Glycerate → D-Glycerate 2-phosphate + ADP + H+  (cytosol)

5. Phosphoserine phosphatase (L-serine), EC 3.1.3.3
   H2O + O-Phospho-L-serine → Phosphate + L-Serine  (cytosol)
   Genes: WP_050355600.1

6. L-serine deaminase, EC 4.3.1.19
   L-Serine → Ammonium + Pyruvate  (cytosol)
   Genes: WP_050355412.1 or WP_050355534.1 or (WP_050353910.1 and WP_050353911.1)